# Butanoate metabolism - Bacillus cereus B4264
KEGG pathway bcb00650
Organism: Bacillus cereus B4264 (Prokaryotes > Bacteria > Bacilli > Bacillus)
Derived from the reference map by orthology, which does not show that the pathway is active here.
Class: Metabolism > Carbohydrate metabolism

GABA (gamma-Aminobutyrate) shunt (module M00027, partly present)
1) L-Glutamate => 4-Aminobutanoate. Reaction R00261. No gene is listed for this step.
2) 4-Aminobutanoate <=> Succinate semialdehyde. 4-Aminobutanoate + 2-Oxoglutarate <=> Succinate semialdehyde + L-Glutamate (R01648, EC 2.6.1.19). Catalysed by 4-aminobutyrate aminotransferase / (S)-3-amino-2-methylpropionate transaminase / 5-aminovalerate transaminase: gabT (BCB4264_A0371).
3) Succinate semialdehyde => Succinate. Succinate semialdehyde + NAD+ + H2O <=> Succinate + NADH + H+ (R00713, EC 1.2.1.16). Catalysed by succinate-semialdehyde dehydrogenase / glutarate-semialdehyde dehydrogenase: gabD (BCB4264_A0373). Alternatively: Succinate semialdehyde + NADP+ + H2O <=> Succinate + NADPH + H+ (R00714, EC 1.2.1.16, 1.2.1.79). Catalysed by succinate-semialdehyde dehydrogenase / glutarate-semialdehyde dehydrogenase: gabD.

Ketone body biosynthesis, acetyl-CoA => acetoacetate/3-hydroxybutyrate/acetone (module M00088, partly present)
1) Acetyl-CoA <=> Acetoacetyl-CoA. 2 Acetyl-CoA <=> CoA + Acetoacetyl-CoA (R00238, EC 2.3.1.9). Catalysed by acetyl-CoA C-acetyltransferase: BCB4264_A4129, BCB4264_A5467, BCB4264_A3735.
2) Acetoacetyl-CoA + Acetyl-CoA => (S)-3-Hydroxy-3-methylglutaryl-CoA. Reaction R01978. No gene is listed for this step.
3) (S)-3-Hydroxy-3-methylglutaryl-CoA => Acetoacetate + Acetyl-CoA. (S)-3-Hydroxy-3-methylglutaryl-CoA <=> Acetyl-CoA + Acetoacetate (R01360, EC 4.1.3.4). Catalysed by hydroxymethylglutaryl-CoA lyase: mvaB (BCB4264_A2514).
4) Acetoacetate <=> (R)-3-Hydroxybutanoate. (R)-3-Hydroxybutanoate + NAD+ <=> Acetoacetate + NADH + H+ (R01361, EC 1.1.1.30). Catalysed by 3-hydroxybutyrate dehydrogenase: BCB4264_A4137.
5) From the product of step 3: Acetoacetate => Acetone. Reaction R01366. No gene is listed for this step.

Further reactions
- Acetoacetyl-CoA <=> Acetoacetate. Acetoacetyl-CoA + Acetate <=> Acetoacetate + Acetyl-CoA (R01359, EC 2.8.3.8). Catalysed by acetate CoA/acetoacetate CoA-transferase alpha subunit: atoD (BCB4264_A2276); acetate CoA/acetoacetate CoA-transferase beta subunit: BCB4264_A2277.
- Succinate <=> Fumarate. Quinone + Succinate <=> Hydroquinone + Fumarate (R02164, EC 1.3.5.1). Catalysed by succinate dehydrogenase flavoprotein subunit: sdhA (BCB4264_A4625); succinate dehydrogenase iron-sulfur subunit: sdhB (BCB4264_A4624); succinate dehydrogenase cytochrome b subunit: sdhC (BCB4264_A4626).
- Pyruvate => Acetyl-CoA. Acetyl-CoA + Formate <=> CoA + Pyruvate (R00212, EC 2.3.1.54). Catalysed by formate C-acetyltransferase: pfl (BCB4264_A0512).
- Pyruvate => (S)-2-Acetolactate. (S)-2-Acetolactate + CO2 <=> 2 Pyruvate (R00226, EC 2.2.1.6). Catalysed by acetolactate synthase I/II/III large subunit: ilvB2 (BCB4264_A1851), alsS (BCB4264_A0920), ilvB (BCB4264_A1450); acetolactate synthase I/III small subunit: BCB4264_A1852, ilvN (BCB4264_A1451).
- (S)-2-Acetolactate => (R)-Acetoin. (S)-2-Acetolactate <=> (R)-Acetoin + CO2 (R02948, EC 4.1.1.5). Catalysed by acetolactate decarboxylase: alsD (BCB4264_A0921).
- (R)-Acetoin <=> (R,R)-Butane-2,3-diol. (R,R)-Butane-2,3-diol + NAD+ <=> (R)-Acetoin + NADH + H+ (R02946, EC 1.1.1.4). Catalysed by (R,R)-butanediol dehydrogenase / meso-butanediol dehydrogenase / diacetyl reductase: BCB4264_A0705.
- Diacetyl => (R)-Acetoin. (R)-Acetoin + NAD+ <=> Diacetyl + NADH + H+ (R02855, EC 1.1.1.303). Catalysed by (R,R)-butanediol dehydrogenase / meso-butanediol dehydrogenase / diacetyl reductase: BCB4264_A0705.
- Pyruvate => Acetyl-CoA. 2 Reduced ferredoxin + Acetyl-CoA + CO2 + 2 H+ <=> 2 Oxidized ferredoxin + Pyruvate + CoA (R01196, EC 1.2.7.11). Catalysed by 2-oxoglutarate/2-oxoacid ferredoxin oxidoreductase subunit alpha: BCB4264_A3873; 2-oxoglutarate/2-oxoacid ferredoxin oxidoreductase subunit beta: BCB4264_A3872.
- Butanal => Butanoyl-CoA. Butanal + CoA + NAD+ <=> Butanoyl-CoA + NADH + H+ (R01172, EC 1.2.1.10). Catalysed by acetaldehyde dehydrogenase / alcohol dehydrogenase: BCB4264_A4490.
- Butanoyl-CoA <=> Butanoylphosphate. Butanoyl-CoA + Orthophosphate <=> CoA + Butanoylphosphate (R01174, EC 2.3.1.19). Catalysed by phosphate butyryltransferase: yqiS (BCB4264_A4276).
- Butanoyl-CoA => Crotonoyl-CoA. Butanoyl-CoA + FAD <=> FADH2 + Crotonoyl-CoA (R01175, EC 1.3.8.1). Catalysed by butyryl-CoA dehydrogenase: BCB4264_A5464.
- Butanoyl-CoA <=> Butanoic acid. Butanoyl-CoA + Acetate <=> Butanoic acid + Acetyl-CoA (R01179, EC 2.8.3.8). Catalysed by acetate CoA/acetoacetate CoA-transferase alpha subunit: atoD; acetate CoA/acetoacetate CoA-transferase beta subunit: BCB4264_A2277.
- Butanoic acid <=> Butanoylphosphate. ATP + Butanoic acid <=> ADP + Butanoylphosphate (R01688, EC 2.7.2.7). Catalysed by butyrate kinase: buk (BCB4264_A4274).
- Crotonoyl-CoA <=> (S)-3-Hydroxybutanoyl-CoA. (S)-3-Hydroxybutanoyl-CoA <=> Crotonoyl-CoA + H2O (R03026, EC 4.2.1.150). Catalysed by short-chain-enoyl-CoA hydratase: BCB4264_A2515.
- (S)-3-Hydroxybutanoyl-CoA <=> Acetoacetyl-CoA. (S)-3-Hydroxybutanoyl-CoA + NAD+ <=> Acetoacetyl-CoA + NADH + H+ (R01975, EC 1.1.1.35). Catalysed by 3-hydroxyacyl-CoA dehydrogenase: BCB4264_A5150.
- (S)-3-Hydroxybutanoyl-CoA <=> Acetoacetyl-CoA. (S)-3-Hydroxybutanoyl-CoA + NADP+ <=> Acetoacetyl-CoA + NADPH + H+ (R01976, EC 1.1.1.157). Catalysed by 3-hydroxybutyryl-CoA dehydrogenase: BCB4264_A5466.
- (R)-3-Hydroxybutanoyl-CoA <=> Acetoacetyl-CoA. (R)-3-Hydroxybutanoyl-CoA + NADP+ <=> Acetoacetyl-CoA + NADPH + H+ (R01977, EC 1.1.1.36). Catalysed by acetoacetyl-CoA reductase: phbB (BCB4264_A1368).
- (R)-3-Hydroxybutanoyl-CoA <=> Crotonoyl-CoA. (R)-3-Hydroxybutanoyl-CoA <=> Crotonoyl-CoA + H2O (R03027, EC 4.2.1.55). Catalysed by 3-hydroxybutyryl-CoA dehydratase: BCB4264_A1364.
- (R)-3-Hydroxybutanoyl-CoA <=> Poly-beta-hydroxybutyrate. n (R)-3-Hydroxybutanoyl-CoA <=> Poly-beta-hydroxybutyrate + n CoA (R04254, EC 2.3.1.304). Catalysed by poly[(R)-3-hydroxyalkanoate] polymerase subunit PhaC: phaC (BCB4264_A1369).
- Succinyl-CoA <=> Succinate. Succinyl-CoA + Acetate <=> Acetyl-CoA + Succinate (R10343, EC 2.8.3.18). Catalysed by succinyl-CoA:acetate CoA-transferase: BCB4264_A1863.
- meso-2,3-Butanediol <=> (S)-Acetoin. meso-2,3-Butanediol + NAD+ <=> (S)-Acetoin + NADH + H+ (R10504, EC 1.1.1.-). Catalysed by (R,R)-butanediol dehydrogenase / meso-butanediol dehydrogenase / diacetyl reductase: BCB4264_A0705.
